Tryptophan metabolism in Verminephrobacter eiseniae EF01-2
Subsystem of KBase model GCF_000015565.1, a genome-scale metabolic model of Verminephrobacter eiseniae EF01-2. It holds 4 reactions and 5 genes.
The model file names no subsystems; reactions are grouped by the subsystem or pathway that their identifiers have in BiGG, VMH, KEGG or MetaCyc, so a group may be only a fragment of its pathway.

reaction | equation | compartment | EC | gene rule | PMID
rxn00479_c0: L-Tryptophan:oxygen 2-oxidoreductase(decarboxylating) | O2 + L-Tryptophan -> H2O + CO2 + Indole-3-acetamide | cytosol | 1.13.12.3 | VEIS_RS03950 | -
rxn02222_c0: Indole-3-acetamide amidohydrolase | H2O + Indole-3-acetamide -> NH3 + Indoleacetate | cytosol | 3.5.1.4 | VEIS_RS03815 and VEIS_RS13835 and VEIS_RS23785 | -
rxn00484_c0: L-Tryptophan decarboxy-lyase | L-Tryptophan + H+ -> CO2 + Tryptamine | cytosol | 4.1.1.105, 4.1.1.28 | VEIS_RS21910 | -
rxn01450_c0: 3-(indol-3-yl)pyruvate carboxy-lyase [(2-indol-3-yl)acetaldehyde-forming] | H+ + Indolepyruvate -> CO2 + Indoleacetaldehyde | cytosol | 4.1.1.43, 4.1.1.74 | VEIS_RS21910 | -